noradrenaline and adrenaline degradation in an organism or community that the file does not name
Subsystem of 382_genome (pavan-kumar-s/community_modelling), a genome-scale metabolic model of an organism or community that the file does not name. It holds 40 reactions and 23 genes.

1. 2,5-dioxopentanoate:NADP+ 5-oxidoreductase (rxn00196_c0), EC 1.2.1.3, 1.1.1.70
   H2O + NADP + 2,5-Dioxopentanoate <-> 2 H+ + 2-Oxoglutarate + NADPH  (cytosol)
   Genes: NODE_1_2304621_2303086 or NODE_1_3634426_3632957 or NODE_1_39942_41363 or NODE_1_1273578_1275023 or NODE_1_16420_17856 or NODE_1_124058_122715

2. Ethanol:NAD+ oxidoreductase (rxn00543_c0), EC 1.1.1.1
   NAD + Ethanol <-> H+ + NADH + Acetaldehyde  (cytosol)
   Genes: NODE_1_81188_80187

3. Acetaldehyde:NAD+ oxidoreductase (rxn00506_c0), EC 1.2.1.3, 1.1.1.70
   H2O + NAD + Acetaldehyde -> 2 H+ + NADH + Acetate  (cytosol)
   Genes: NODE_1_2304621_2303086 or NODE_1_3634426_3632957 or NODE_1_39930_41360 or NODE_1_1273566_1275023 or NODE_1_16390_17853 or NODE_1_124118_122715

4. 3-aminopropanal:NAD+ oxidoreductase (rxn00653_c0), EC 1.2.1.19, 1.5.1.35
   2 H+ + NADH + beta-Alanine <-> H2O + NAD + 3-Aminopropanal  (cytosol)
   Genes: NODE_1_2304621_2303086 or NODE_1_3634426_3632957 or NODE_1_39930_41360 or NODE_1_1273566_1275023 or NODE_1_16390_17853 or NODE_1_124118_122715

5. Glycerol:NAD+ oxidoreductase (rxn00763_c0), EC 1.1.1.1
   NAD + Glycerol <-> H+ + NADH + D-Glyceraldehyde  (cytosol)
   Genes: NODE_1_81188_80187 or NODE_1_350807_349956 or NODE_1_3610190_3609360 or NODE_1_1691403_1692242

6. D-Glyceraldehyde:NAD+ oxidoreductase (rxn01286_c0), EC 1.2.1.3, 1.1.1.70
   H2O + NAD + D-Glyceraldehyde -> 2 H+ + NADH + Glycerate  (cytosol)
   Genes: NODE_1_2304621_2303086 or NODE_1_3634426_3632957 or NODE_1_39942_41363 or NODE_1_1273578_1275023 or NODE_1_16420_17856

7. 4-Aminobutyraldehyde:NAD+ oxidoreductase (rxn01459_c0), EC 1.2.1.3, 1.1.1.70
   H2O + NADP + 4-Aminobutanal -> 2 H+ + NADPH + GABA  (cytosol)
   Genes: NODE_1_2304621_2303086 or NODE_1_3634426_3632957 or NODE_1_39942_41363 or NODE_1_1273578_1275023 or NODE_1_16420_17856

8. Retinol:NAD+ oxidoreductase (rxn01530_c0), EC 1.1.1.105
   NAD + Retinol <-> H+ + NADH + Retinal  (cytosol)
   Genes: NODE_1_3810557_3809751 or NODE_1_81188_80187

9. Propane-1,3-diol:NAD+ 1-oxidoreductase (rxn01710_c0), EC 1.1.1.1
   H+ + NADH + Propanal <-> NAD + Optal  (cytosol)
   Genes: NODE_1_81188_80187 or NODE_1_2307290_2306157 or NODE_1_1412521_1411376 or NODE_1_1089688_1088564

10. 4-aminobutanal:NAD+ 1-oxidoreductase (rxn01851_c0), EC 1.2.1.19, 1.5.1.35
   H2O + NAD + 4-Aminobutanal -> 2 H+ + NADH + GABA  (cytosol)
   Genes: NODE_1_2304621_2303086 or NODE_1_3634426_3632957 or NODE_1_39942_41363 or NODE_1_1273578_1275023 or NODE_1_16420_17856

11. Phenylethylalcohol:NAD+ oxidoreductase (rxn01902_c0), EC 1.1.1.1
   NAD + 2-phenylethanol <-> H+ + NADH + alpha-Tolualdehyde  (cytosol)
   Genes: NODE_1_81188_80187

12. Indole-3-acetaldehyde:NAD+ oxidoreductase (rxn01937_c0), EC 1.2.1.3, 1.1.1.70
   H2O + NAD + Indoleacetaldehyde <-> 2 H+ + NADH + Indoleacetate  (cytosol)
   Genes: NODE_1_2304621_2303086 or NODE_1_3634426_3632957 or NODE_1_39942_41363 or NODE_1_1273578_1275023 or NODE_1_16420_17856

13. 2-Propyn-1-al:NAD+ oxidoreductase (rxn02106_c0), EC 1.2.1.3, 1.1.1.70
   H2O + NAD + 2-Propyn-1-al <-> 2 H+ + NADH + Propynoate  (cytosol)
   Genes: NODE_1_2304621_2303086 or NODE_1_3634426_3632957 or NODE_1_39942_41363 or NODE_1_1273578_1275023 or NODE_1_16420_17856

14. D-Glucuronolactone:NAD+ oxidoreductase (rxn02122_c0), EC 1.2.1.3, 1.1.1.70
   2 H2O + NAD + Glucurone -> 3 H+ + NADH + D-Glucarate  (cytosol)
   Genes: NODE_1_2304621_2303086 or NODE_1_3634426_3632957 or NODE_1_39942_41363 or NODE_1_1273578_1275023 or NODE_1_16420_17856

15. 4-Trimethylammoniobutanal:NAD+ 1-oxidoreductase (rxn02350_c0), EC 1.2.1.3, 1.1.1.70
   H2O + NAD + 4-Trimethylammoniobutanal <-> 2 H+ + NADH + gamma-butyrobetaine  (cytosol)
   Genes: NODE_1_2304621_2303086 or NODE_1_39921_41357 or NODE_1_3634426_3632957 or NODE_1_1273578_1275023 or NODE_1_124061_122715 or NODE_1_16420_17856

16. 3,4-Dihydroxyphenylacetaldehyde:NAD+ oxidoreductase (rxn02364_c0), EC 1.2.1.3, 1.1.1.70
   H2O + NAD + Protocatechuatealdehyde <-> 2 H+ + NADH + Homoprotocatechuate  (cytosol)
   Genes: NODE_1_2304621_2303086 or NODE_1_3634432_3632990 or NODE_1_39939_41363 or NODE_1_1273566_1275023 or NODE_1_16390_17853 or NODE_1_124088_122718

17. (S)-Methylmalonate semialdehyde:NAD+ oxidoreductase (rxn02729_c0), EC 1.2.1.3, 1.1.1.70
   H2O + NAD + 3-Oxo-2-methylpropanoate <-> 2 H+ + NADH + Methylmalonate  (cytosol)
   Genes: NODE_1_2304621_2303086 or NODE_1_3634426_3632957 or NODE_1_39942_41363 or NODE_1_1273578_1275023 or NODE_1_16420_17856

18. Imidazole acetaldehyde:NAD+ oxidoreductase (rxn02853_c0), EC 1.2.1.3, 1.1.1.70
   H2O + NAD + Imidazole acetaldehyde <-> 2 H+ + NADH + 4-Imidazoleacetate  (cytosol)
   Genes: NODE_1_2304621_2303086 or NODE_1_3634426_3632957 or NODE_1_39942_41363 or NODE_1_1273578_1275023 or NODE_1_16420_17856

19. 4-Hydroxyphenylethanol:NAD+ oxidoreductase (rxn02996_c0), EC 1.1.1.1
   NAD + Tyrosol <-> H+ + NADH + 4-Hydroxyphenylacetaldehyde  (cytosol)
   Genes: NODE_1_81188_80187

20. rxn03282 (rxn03282_c0), EC 1.1.1.1
   NAD + 5beta-Cholestane-3alpha,7alpha,26-triol <-> H+ + NADH + 3alpha,7alpha-Dihydroxy-5beta-cholestan-26-al  (cytosol)
   Genes: NODE_1_81188_80187

21. 3alpha,7alpha-Dihydroxy-5beta-cholestan-26-al:NAD+ oxidoreductase (rxn03106_c0), EC 1.2.1.3, 1.1.1.70
   H2O + NAD + 3alpha,7alpha-Dihydroxy-5beta-cholestan-26-al <-> 2 H+ + NADH + 3alpha,7alpha-Dihydroxy-5beta-cholestanate  (cytosol)
   Genes: NODE_1_2304621_2303086 or NODE_1_3634426_3632957 or NODE_1_39942_41363 or NODE_1_1273578_1275023 or NODE_1_16420_17856

22. 3,4-Dihydroxyphenylethyleneglycol:NAD+ oxidoreductase (rxn03333_c0), EC 1.1.1.1
   NAD + 3,4-Dihydroxyphenylethyleneglycol <-> H+ + NADH + 3,4-Dihydroxymandelaldehyde  (cytosol)
   Genes: NODE_1_81188_80187

23. 3,4-Dihydroxymandelaldehyde:NAD+ oxidoreductase (rxn03335_c0), EC 1.2.1.3, 1.1.1.70
   H2O + NAD + 3,4-Dihydroxymandelaldehyde <-> 2 H+ + NADH + Dihydroxymandelic acid  (cytosol)
   Genes: NODE_1_2304621_2303086 or NODE_1_3634426_3632957 or NODE_1_39930_41360 or NODE_1_1273566_1275023 or NODE_1_16390_17853 or NODE_1_124118_122715

24. 3-Methoxy-4-hydroxyphenylglycolaldehyde:NAD+ oxidoreductase (rxn03343_c0), EC 1.2.1.3, 1.1.1.70
   H2O + NAD + 3-Methoxy-4-hydroxyphenylglycolaldehyde <-> 2 H+ + NADH + Vanillylmandelic acid  (cytosol)
   Genes: NODE_1_2304621_2303086 or NODE_1_3634426_3632957 or NODE_1_39930_41360 or NODE_1_1273566_1275023 or NODE_1_16390_17853 or NODE_1_124118_122715

25. 5-Hydroxyindoleacetaldehyde:NAD+ oxidoreductase (rxn03354_c0), EC 1.2.1.3, 1.1.1.70
   H2O + NAD + 5-Hydroxyindoleacetaldehyde <-> 2 H+ + NADH + 5-Hydroxyindoleacetate  (cytosol)
   Genes: NODE_1_2304621_2303086 or NODE_1_3634426_3632957 or NODE_1_39942_41363 or NODE_1_1273578_1275023 or NODE_1_16420_17856

26. N4-Acetylaminobutanal:NAD+ oxidoreductase (rxn03423_c0), EC 1.2.1.3, 1.1.1.70
   H2O + NAD + N4-Acetylaminobutanal <-> 2 H+ + NADH + 4-Acetamidobutanoate  (cytosol)
   Genes: NODE_1_2304621_2303086 or NODE_1_3634426_3632957 or NODE_1_39942_41363 or NODE_1_1273578_1275023 or NODE_1_16420_17856

27. Chloroacetaldehyde:NAD+ oxidoreductase (rxn03598_c0), EC 1.2.1.3, 1.1.1.70
   H2O + NAD + 2-Chloroethanal <-> 2 H+ + NADH + Chloroacetic acid  (cytosol)
   Genes: NODE_1_2304621_2303086 or NODE_1_3634426_3632957 or NODE_1_39942_41363 or NODE_1_1273578_1275023 or NODE_1_16420_17856

28. 3-Methylbutanol:NAD(P) oxidoreductase (rxn03955_c0), EC 1.1.1.1
   NAD + Isoamyl alcohol <-> H+ + NADH + 3-Methylbutanal  (cytosol)
   Genes: NODE_1_81188_80187

29. Aldehyde:NAD+ oxidoreductase (rxn04234_c0), EC 1.2.1.3, 1.1.1.70
   H2O + NAD + Perillaldehyde <-> 2 H+ + NADH + Perillic acid  (cytosol)
   Genes: NODE_1_2304621_2303086 or NODE_1_3634426_3632957 or NODE_1_39942_41363 or NODE_1_1273578_1275023 or NODE_1_16420_17856

30. 1-hydroxymethylnaphthalene:NAD+ oxidoreductase (rxn04726_c0), EC 1.1.1.1
   NAD + 1-Naphthalenemethanol <-> H+ + NADH + 1-Naphthaldehyde  (cytosol)
   Genes: NODE_1_81188_80187

31. (2-naphthyl)methanol:NAD+ oxidoreductase (rxn04736_c0), EC 1.1.1.1
   NAD + (2-Naphthyl)methanol <-> H+ + NADH + 2-Naphthaldehyde  (cytosol)
   Genes: NODE_1_81188_80187

32. Trichloroethanol:NAD+ oxidoreductase (rxn04908_c0), EC 1.1.1.1
   H+ + NADH + Chloral hydrate -> H2O + NAD + Trichloroethanol  (cytosol)
   Genes: NODE_1_81188_80187

33. 1-octanal dehydrogenase (NAD+) (rxn09975_c0), EC 1.2.1.3, 1.1.1.70
   H2O + NAD + octanal <-> 2 H+ + NADH + octanoate  (cytosol)
   Genes: NODE_1_2304621_2303086 or NODE_1_3634426_3632957 or NODE_1_39942_41363 or NODE_1_1273578_1275023 or NODE_1_16420_17856

34. fatty aldehyde dehydrogenase (rxn19124_c0), EC 1.2.1.3, 1.1.1.70
   H2O + NAD + 1-Octanal <-> 2 H+ + NADH + octanoate  (cytosol)
   Genes: NODE_1_2304621_2303086 or NODE_1_3634426_3632957 or NODE_1_39942_41363 or NODE_1_1273578_1275023 or NODE_1_16420_17856

35. alcophosphamide:NAD+ oxidoreductase (rxn11809_c0), EC 1.1.1.1
   H+ + NADH + Aldophosphamide <-> NAD + Alcophosphamide  (cytosol)
   Genes: NODE_1_81188_80187

36. 2-phenyl-1,3-propanediol monocarbamate:NAD+ oxidoreductase (rxn11834_c0), EC 1.1.1.1
   NAD + 2-Phenyl-1,3-propanediol monocarbamate <-> H+ + NADH + 3-Carbamoyl-2-phenylpropionaldehyde  (cytosol)
   Genes: NODE_1_81188_80187

37. 4-hydroxy-5-phenyltetrahydro-1,3-oxazin-2-one:NAD+ oxidoreductase (rxn11838_c0), EC 1.1.1.1
   NAD + 4-Hydroxy-5-phenyltetrahydro-1,3-oxazin-2-one <-> H+ + NADH + 5-Phenyl-1,3-oxazinane-2,4-dione  (cytosol)
   Genes: NODE_1_81188_80187

38. trans-3-Chloro-2-propene-1-ol:NAD+ oxidoreductase (rxn14054_c0), EC 1.1.1.1
   NAD + trans-3-Chloro-2-propene-1-ol <-> H+ + NADH + 3-Chloroallyl aldehyde  (cytosol)
   Genes: NODE_1_81188_80187

39. cis-3-Chloro-2-propene-1-ol:NAD+ oxidoreductase (rxn14089_c0), EC 1.1.1.1
   NAD + cis-3-Chloro-2-propene-1-ol <-> H+ + NADH + cis-3-Chloroallyl aldehyde  (cytosol)
   Genes: NODE_1_81188_80187

40. 3-Butyn-1-al:NAD+ oxidoreductase (rxn33160_c0), EC 1.2.1.3, 1.1.1.70
   H2O + NAD + 3-Butyn-1-al <-> 2 H+ + NADH + 3-Butynoate  (cytosol)
   Genes: NODE_1_2304621_2303086 or NODE_1_3634426_3632957 or NODE_1_39942_41363 or NODE_1_1273578_1275023 or NODE_1_16420_17856